One subsystem of Oxford Tomato Core Model (cropsinsilico/ODE_FBA_Photosynthesis2021), a genome-scale metabolic model of an organism or community that the file does not name: 6 reactions.

reaction | equation | compartment | EC | gene rule | PMID
ARGINASE-RXN:Arginase | L-Arginine + H2O -> L-ORNITHINE + Urea | mitochondrion | 3.5.3.1 | - | -
ORNITHINE-GLU-AMINOTRANSFORASE-RXN:Ornithine--oxo-acid aminotransferase | 2-KETOGLUTARATE + L-ORNITHINE <-> L GLUTAMATE GAMMA SEMIALDEHYDE + L-Glutamate | mitochondrion | 2.6.1.13 | - | -
SPONTPRO-RXN:NIL | L GLUTAMATE GAMMA SEMIALDEHYDE <-> H+ + H2O + L-DELTA-PYRROLINE_5-CARBOXYLATE | mitochondrion | - | - | -
SPONTPRO-RXN:NIL | L-GLUTAMATE-GAMMA-SEMIALDEHYDE_c <-> L-DELTA1-PYRROLINE-5-CARBOXYLATE_c + H2O | cytoplasm | - | - | -
PYRROLINECARBREDUCT-RXN:Pyrroline-5-carboxylate reductase | H+ + L-DELTA1-PYRROLINE-5-CARBOXYLATE_c + NADH -> L-Proline + NAD | cytoplasm | 1.5.1.2 | - | -
PYRROLINECARBREDUCT-RXN:Pyrroline-5-carboxylate reductase | L-DELTA1-PYRROLINE-5-CARBOXYLATE_c + NADPH + H+ -> L-Proline + NADP | cytoplasm | 1.5.1.2 | - | -

Subsystem: arginine degradation VI (arginase 2 pathway)